A KEGG organism pathway
Organism: Brucella abortus bv. 1 9-941 (Prokaryotes > Bacteria > Alphaproteobacteria > Brucella) (part 2 of 2)
Genes are placed on KEGG's reference pathway by orthology. The organism may not use every step.

[Further reactions]
- Acetyl-CoA <=> Malonyl-CoA. ATP + Acetyl-CoA + HCO3- <=> ADP + Orthophosphate + Malonyl-CoA (R00742, EC 6.4.1.2). Catalysed by acetyl-CoA carboxylase, biotin carboxylase subunit: accC (BruAb1_0917); acetyl-CoA carboxylase carboxyl transferase subunit alpha: accA (BruAb1_2007); acetyl-CoA carboxylase carboxyl transferase subunit beta: accD (BruAb1_2082); acetyl-CoA carboxylase biotin carboxyl carrier protein: accB (BruAb1_0918).
- Acetaldehyde <=> Acetate. Acetaldehyde + NAD+ + H2O <=> Acetate + NADH + H+ (R00710, EC 1.2.1.3). Catalysed by aldehyde dehydrogenase (NAD+): BruAb2_0555, BruAb2_0954.
- Acetate <=> Acetyl-CoA. ATP + Acetate + CoA <=> AMP + Diphosphate + Acetyl-CoA (R00235, EC 6.2.1.1). Catalysed by acetyl-CoA synthetase: BruAb1_1791.
- Malonyl-CoA <=> Dodecanoyl-[acyl-carrier protein]. Malonyl-CoA + Acetyl-CoA <=> Dodecanoyl-[acyl-carrier protein] (R11671). Catalysed by 3-oxoacyl-[acyl-carrier protein] reductase: fabG (BruAb1_0480), BruAb2_0030, BruAb2_0455, BruAb2_0805, BruAb2_0953; enoyl-[acyl-carrier protein] reductase I: fabI-1 (BruAb1_0443), fabI-2 (BruAb1_2144); [acyl-carrier-protein] S-malonyltransferase: fabD.
- L-Aspartate <=> Oxaloacetate. L-Aspartate + 2-Oxoglutarate <=> Oxaloacetate + L-Glutamate (R00355, EC 2.6.1.1). Catalysed by aspartate aminotransferase: aspC.
- Pyruvate <=> Phosphoenolpyruvate. ATP + Pyruvate <=> ADP + Phosphoenolpyruvate (R00200, EC 2.7.1.40). Catalysed by pyruvate kinase: pyk (BruAb1_1733).
- Pyruvate <=> Acetyl-CoA. Pyruvate + CoA + NAD+ <=> Acetyl-CoA + CO2 + NADH + H+ (R00209, EC 1.2.1.104). Catalysed by pyruvate dehydrogenase E1 component subunit alpha: pdhA (BruAb1_1135); pyruvate dehydrogenase E1 component subunit beta: pdhB (BruAb1_1134); dihydrolipoyl dehydrogenase: lpdA-1, lpdA-2, lpdA-3; pyruvate dehydrogenase E2 component (dihydrolipoyllysine-residue acetyltransferase): aceF (BruAb1_1133), BruAb2_0033.
- 4-Coumarate <=> 4-Hydroxystyrene. 4-Coumarate <=> 4-Hydroxystyrene + CO2 (R02952, EC 4.1.1.102). Catalysed by flavin prenyltransferase: BruAb2_0888.
- L-Tyrosine <=> 3-(4-Hydroxyphenyl)pyruvate. L-Tyrosine + 2-Oxoglutarate <=> 3-(4-Hydroxyphenyl)pyruvate + L-Glutamate (R00734, EC 2.6.1.1, 2.6.1.9). Catalysed by aspartate aminotransferase: aspC; histidinol-phosphate aminotransferase: BruAb1_0653, hisC.
- Dimethylallyl diphosphate <=> tRNA containing 6-isopentenyladenosine. Dimethylallyl diphosphate + tRNA adenine <=> Diphosphate + tRNA containing 6-isopentenyladenosine (R01122, EC 2.5.1.75). Catalysed by tRNA dimethylallyltransferase: miaA (BruAb1_1386).
- Dimethylallyl diphosphate <=> 1-Hydroxy-2-methyl-2-butenyl 4-diphosphate. Dimethylallyl diphosphate + 2 Oxidized ferredoxin + H2O <=> 1-Hydroxy-2-methyl-2-butenyl 4-diphosphate + 2 Reduced ferredoxin + 2 H+ (R08210, EC 1.17.7.4). Catalysed by 4-hydroxy-3-methylbut-2-en-1-yl diphosphate reductase: lytB.
- Menaquinone <=> Menaquinol. Menaquinone + H+ + NADH <=> Menaquinol + NAD+ (R02964, EC 1.6.5.2). Catalysed by NAD(P)H dehydrogenase (quinone): wrbA (BruAb1_1054).
- Isochorismate <=> (2S,3S)-2,3-Dihydro-2,3-dihydroxybenzoate. Isochorismate + H2O <=> (2S,3S)-2,3-Dihydro-2,3-dihydroxybenzoate + Pyruvate (R03037, EC 3.3.2.1). Catalysed by bifunctional isochorismate lyase / aryl carrier protein: entB (BruAb2_0014).
- (2S,3S)-2,3-Dihydro-2,3-dihydroxybenzoate <=> 2,3-Dihydroxybenzoate. (2S,3S)-2,3-Dihydro-2,3-dihydroxybenzoate + NAD+ <=> 2,3-Dihydroxybenzoate + NADH + H+ (R01505, EC 1.3.1.28). Catalysed by 2,3-dihydro-2,3-dihydroxybenzoate dehydrogenase: entA (BruAb2_0013).
- 2,3-Dihydroxybenzoate <=> Enterochelin. 6 ATP + 3 2,3-Dihydroxybenzoate + 3 L-Serine <=> Enterochelin + 6 AMP + 6 Diphosphate (R07644, EC 6.3.2.14). Catalysed by bifunctional isochorismate lyase / aryl carrier protein: entB; 2,3-dihydroxybenzoate---[aryl-carrier protein] ligase: entE (BruAb2_0015); L-serine---[L-seryl-carrier protein] ligase: BruAb2_0017.
- Phylloquinol <=> Phylloquinone. Phylloquinone + NADH + H+ <=> Phylloquinol + NAD+ (R03816, EC 1.6.5.2). Catalysed by NAD(P)H dehydrogenase (quinone): wrbA.
- 2-Oxoglutarate <=> Succinyl-CoA. 2-Oxoglutarate + CoA + NAD+ <=> Succinyl-CoA + CO2 + NADH + H+ (R08549, EC 1.2.1.105). Catalysed by 2-oxoglutarate dehydrogenase E1 component: sucA (BruAb1_1899); dihydrolipoyl dehydrogenase: lpdA-1, lpdA-2, lpdA-3; 2-oxoglutarate dehydrogenase E2 component (dihydrolipoamide succinyltransferase): sucB (BruAb1_1898).
- L-Glutamate <=> 2-Oxoglutarate. 2 L-Glutamate + NADP+ <=> L-Glutamine + 2-Oxoglutarate + NADPH + H+ (R00114, EC 1.4.1.13). Catalysed by glutamate synthase (NADPH) large chain: gltB (BruAb2_0054); glutamate synthase (NADPH) small chain: gltD (BruAb2_0055).
- L-Glutamate <=> L-Glutamyl 5-phosphate. ATP + L-Glutamate <=> ADP + L-Glutamyl 5-phosphate (R00239, EC 2.7.2.11). Catalysed by glutamate 5-kinase: proB (BruAb1_1823).
- L-Glutamate <=> N-Acetyl-L-glutamate. Acetyl-CoA + L-Glutamate <=> CoA + N-Acetyl-L-glutamate (R00259, EC 2.3.1.1). Catalysed by glutamate N-acetyltransferase / amino-acid N-acetyltransferase: argJ (BruAb1_1917).
- N-Acetyl-L-glutamate <=> N-Acetyl-L-glutamate 5-phosphate. ATP + N-Acetyl-L-glutamate <=> ADP + N-Acetyl-L-glutamate 5-phosphate (R02649, EC 2.7.2.8). Catalysed by acetylglutamate kinase: argB (BruAb2_0965).
- Uroporphyrinogen I <=> Coproporphyrinogen I. Uroporphyrinogen I <=> Coproporphyrinogen I + 4 CO2 (R04972, EC 4.1.1.37). Catalysed by uroporphyrinogen decarboxylase: hemE.
- Heme O <=> Heme A. Heme O + H2O + 2 Acceptor <=> Heme A + 2 Reduced acceptor (R07412, EC 1.17.99.9). Catalysed by heme a synthase: BruAb1_0801.
- 3-Phospho-D-glycerate <=> 3-Phospho-D-glyceroyl phosphate. ATP + 3-Phospho-D-glycerate <=> ADP + 3-Phospho-D-glyceroyl phosphate (R01512, EC 2.7.2.3). Catalysed by phosphoglycerate kinase: pgk (BruAb1_1714).
- 3-Phospho-D-glycerate <=> 3-Phosphonooxypyruvate. 3-Phospho-D-glycerate + NAD+ <=> 3-Phosphonooxypyruvate + NADH + H+ (R01513, EC 1.1.1.95). Catalysed by D-3-phosphoglycerate dehydrogenase / 2-oxoglutarate reductase: serA-1 (BruAb1_1670), serA-2 (BruAb2_0769).
- L-Serine <=> Pyruvate. L-Serine <=> Pyruvate + Ammonia (R00220, EC 4.3.1.19). Catalysed by threonine dehydratase: BruAb1_1056.
- L-Serine <=> O-Phospho-L-serine. O-Phospho-L-serine + H2O <=> L-Serine + Orthophosphate (R00582, EC 3.1.3.3). Catalysed by phosphoserine phosphatase: serB (BruAb1_1387).
- O-Phospho-L-serine <=> 3-Phosphonooxypyruvate. O-Phospho-L-serine + 2-Oxoglutarate <=> 3-Phosphonooxypyruvate + L-Glutamate (R04173, EC 2.6.1.52). Catalysed by phosphoserine aminotransferase: serC (BruAb1_1672).
- L-Cystathionine <=> L-Homocysteine. L-Cystathionine + H2O <=> L-Homocysteine + Ammonia + Pyruvate (R01286, EC 4.4.1.13). Catalysed by cysteine-S-conjugate beta-lyase: metC (BruAb1_0756).
- L-Homocysteine <=> L-Methionine. 5-Methyltetrahydrofolate + L-Homocysteine <=> Tetrahydrofolate + L-Methionine (R00946, EC 2.1.1.13). Catalysed by 5-methyltetrahydrofolate--homocysteine methyltransferase: metH (BruAb1_0184).
- 2-(2'-Methylthio)ethylmalic acid <=> 3-(2'-Methylthio)ethylmalic acid (R08620, EC 4.2.1.170). Catalysed by 3-isopropylmalate/(R)-2-methylmalate dehydratase large subunit: leuC.
- 2-Oxo-5-methylthiopentanoic acid <=> Homomethionine. 2-Oxo-5-methylthiopentanoic acid + L-Amino acid <=> Homomethionine + 2-Oxo acid (R08622, EC 2.6.1.-). Catalysed by branched-chain amino acid aminotransferase: BruAb2_0559.
- D-Glycerate <=> 2-Phospho-D-glycerate. D-Glycerate + ATP <=> 2-Phospho-D-glycerate + ADP (R08572, EC 2.7.1.165). Catalysed by glycerate 2-kinase: BruAb1_0381.
- 2-Phospho-D-glycerate <=> Phosphoenolpyruvate. 2-Phospho-D-glycerate <=> Phosphoenolpyruvate + H2O (R00658, EC 4.2.1.11). Catalysed by enolase 1/2/3: eno (BruAb1_1138).
- 2-Phospho-D-glycerate <=> 3-Phospho-D-glycerate (R01518, EC 5.4.2.11). Catalysed by 2,3-bisphosphoglycerate-dependent phosphoglycerate mutase: gpm (BruAb2_0992).
- Ammonia <=> L-Glutamine. L-Glutamine + H2O <=> L-Glutamate + Ammonia (R00256, EC 3.5.1.2, 6.3.5.5). Catalysed by glutaminase: BruAb2_0841; carbamoyl-phosphate synthase large subunit: carB; carbamoyl-phosphate synthase small subunit: carA; phosphoribosylformylglycinamidine synthase subunit PurQ / glutaminase: purQ (BruAb1_0853).
- L-Proline <=> (S)-1-Pyrroline-5-carboxylate. L-Proline + NAD+ <=> (S)-1-Pyrroline-5-carboxylate + NADH + H+ (R01248, EC 1.5.1.2). Catalysed by pyrroline-5-carboxylate reductase: proC (BruAb2_0450).
- L-Proline <=> (S)-1-Pyrroline-5-carboxylate. L-Proline + NADP+ <=> (S)-1-Pyrroline-5-carboxylate + NADPH + H+ (R01251, EC 1.5.1.2). Catalysed by pyrroline-5-carboxylate reductase: proC.
- L-Proline <=> (S)-1-Pyrroline-5-carboxylate. L-Proline + Quinone <=> (S)-1-Pyrroline-5-carboxylate + Hydroquinone (R01253, EC 1.5.5.2). Catalysed by RHH-type transcriptional regulator, proline utilization regulon repressor / proline dehydrogenase / delta 1-pyrroline-5-carboxylate dehydrogenase: BruAb2_0509.
- Links D-Glyceraldehyde and D-Glycerate. D-Glyceraldehyde + NAD+ + H2O <=> D-Glycerate + NADH + H+ (R01752, EC 1.2.1.3). Catalysed by aldehyde dehydrogenase (NAD+): BruAb2_0555, BruAb2_0954.
- CDP-diacylglycerol <=> Phosphatidylserine. CDP-diacylglycerol + L-Serine <=> CMP + Phosphatidylserine (R01800, EC 2.7.8.8). Catalysed by CDP-diacylglycerol---serine O-phosphatidyltransferase: pssA (BruAb1_0466).
- Phosphatidylserine <=> Phosphatidylethanolamine. Phosphatidylserine <=> Phosphatidylethanolamine + CO2 (R02055, EC 4.1.1.65). Catalysed by phosphatidylserine decarboxylase: BruAb1_0465.
- Phosphatidate <=> CDP-diacylglycerol. CTP + Phosphatidate <=> Diphosphate + CDP-diacylglycerol (R01799, EC 2.7.7.41). Catalysed by phosphatidate cytidylyltransferase: cdsA (BruAb1_1163).
- CDP-diacylglycerol <=> Phosphatidylcholine. CDP-diacylglycerol + Choline <=> CMP + Phosphatidylcholine (R05794, EC 2.7.8.24). Catalysed by phosphatidylcholine synthase: pcs (BruAb2_0652).
- Phosphatidate <=> 1-Acyl-sn-glycerol 3-phosphate. Phosphatidate + CoA <=> 1-Acyl-sn-glycerol 3-phosphate + Acyl-CoA (R02241, EC 2.3.1.51). Catalysed by 1-acyl-sn-glycerol-3-phosphate acyltransferase: BruAb1_1969.
- 1,2-Diacyl-sn-glycerol <=> Phosphatidate. ATP + 1,2-Diacyl-sn-glycerol <=> ADP + Phosphatidate (R02240, EC 2.7.1.107). Catalysed by diacylglycerol kinase (ATP): dgkA (BruAb1_1019).
- Phosphatidylethanolamine <=> Phosphatidyl-N-methylethanolamine. S-Adenosyl-L-methionine + Phosphatidylethanolamine <=> S-Adenosyl-L-homocysteine + Phosphatidyl-N-methylethanolamine (R02056, EC 2.1.1.17). Catalysed by phosphatidylethanolamine/phosphatidyl-N-methylethanolamine N-methyltransferase: pmtA (BruAb1_2102).
- Phosphatidyl-N-methylethanolamine <=> Phosphatidyl-N-dimethylethanolamine. S-Adenosyl-L-methionine + Phosphatidyl-N-methylethanolamine <=> S-Adenosyl-L-homocysteine + Phosphatidyl-N-dimethylethanolamine (R03424, EC 2.1.1.71). Catalysed by phosphatidylethanolamine/phosphatidyl-N-methylethanolamine N-methyltransferase: pmtA.
- Phosphatidyl-N-dimethylethanolamine <=> Phosphatidylcholine. S-Adenosyl-L-methionine + Phosphatidyl-N-dimethylethanolamine <=> S-Adenosyl-L-homocysteine + Phosphatidylcholine (R01320, EC 2.1.1.71). Catalysed by phosphatidylethanolamine/phosphatidyl-N-methylethanolamine N-methyltransferase: pmtA.
- ADP <=> ATP. ATP + NDP <=> ADP + Nucleoside triphosphate (R00331, EC 2.7.4.6). Catalysed by nucleoside-diphosphate kinase: ndk (BruAb1_0713).
- L-Glutamate 5-semialdehyde <=> L-Glutamyl 5-phosphate. L-Glutamate 5-semialdehyde + Orthophosphate + NADP+ <=> L-Glutamyl 5-phosphate + NADPH + H+ (R03313, EC 1.2.1.41). Catalysed by glutamate-5-semialdehyde dehydrogenase: proA (BruAb1_1822).
- N-Acetyl-L-glutamate 5-semialdehyde <=> N-Acetyl-L-glutamate 5-phosphate. N-Acetyl-L-glutamate 5-semialdehyde + Orthophosphate + NADP+ <=> N-Acetyl-L-glutamate 5-phosphate + NADPH + H+ (R03443, EC 1.2.1.38). Catalysed by N-acetyl-gamma-glutamyl-phosphate reductase: argC (BruAb1_0802).
- L-Ornithine <=> Putrescine. L-Ornithine <=> Putrescine + CO2 (R00670, EC 4.1.1.17). Catalysed by ornithine decarboxylase: BruAb2_0099.
- L-Ornithine <=> L-Proline. L-Ornithine <=> L-Proline + Ammonia (R00671, EC 4.3.1.12). Catalysed by ornithine cyclodeaminase: arcB (BruAb2_0334).
- sn-Glycerol 3-phosphate <=> Glycerone phosphate. sn-Glycerol 3-phosphate + NAD+ <=> Glycerone phosphate + NADH + H+ (R00842, EC 1.1.1.94). Catalysed by glycerol-3-phosphate dehydrogenase (NAD(P)+): gpsA (BruAb1_1866).
- sn-Glycerol 3-phosphate <=> Glycerone phosphate. sn-Glycerol 3-phosphate + NADP+ <=> Glycerone phosphate + NADPH + H+ (R00844, EC 1.1.1.94). Catalysed by glycerol-3-phosphate dehydrogenase (NAD(P)+): gpsA.
- sn-Glycerol 3-phosphate <=> Glycerone phosphate. sn-Glycerol 3-phosphate + FAD <=> Glycerone phosphate + FADH2 (R00848, EC 1.1.5.3). Catalysed by glycerol-3-phosphate dehydrogenase: glpD (BruAb1_0195).
- sn-Glycerol 3-phosphate <=> 1-Acyl-sn-glycerol 3-phosphate. Acyl phosphate + sn-Glycerol 3-phosphate <=> 1-Acyl-sn-glycerol 3-phosphate + Orthophosphate (R12241, EC 2.3.1.275). Catalysed by acyl phosphate:glycerol-3-phosphate acyltransferase: BruAb2_0623.
- D-Ribulose 5-phosphate <=> D-Xylulose 5-phosphate (R01529, EC 5.1.3.1). Catalysed by ribulose-phosphate 3-epimerase: rpe (BruAb1_0862).
- 2-Polyprenyl-6-methoxyphenol <=> 2-Polyprenyl-6-methoxy-1,4-benzoquinone. 2-Polyprenyl-6-methoxyphenol + Oxygen <=> 2-Polyprenyl-6-methoxy-1,4-benzoquinone + H2O (R08773, EC 1.14.13.-). Catalysed by 2-octaprenyl-6-methoxyphenol hydroxylase: BruAb1_1875, ubiH.
- 2-Polyprenyl-6-methoxy-1,4-benzoquinone <=> 2-Polyprenyl-3-methyl-6-methoxy-1,4-benzoquinone. 2-Polyprenyl-6-methoxy-1,4-benzoquinone + S-Adenosyl-L-methionine <=> 2-Polyprenyl-3-methyl-6-methoxy-1,4-benzoquinone + S-Adenosyl-L-homocysteine (R08774). Catalysed by demethylmenaquinone methyltransferase / 2-methoxy-6-polyprenyl-1,4-benzoquinol methylase: ubiE.
- D-Fructose 1,6-bisphosphate <=> Glycerone phosphate + D-Glyceraldehyde 3-phosphate (R01068, EC 4.1.2.13). Catalysed by fructose-bisphosphate aldolase, class II: fbaA (BruAb2_0361).
- D-Glyceraldehyde 3-phosphate <=> Glycerone phosphate (R01015, EC 5.3.1.1). Catalysed by triosephosphate isomerase (TIM): tpiA-1 (BruAb1_1144).
- D-Glyceraldehyde 3-phosphate <=> 3-Phospho-D-glyceroyl phosphate. D-Glyceraldehyde 3-phosphate + Orthophosphate + NAD+ <=> 3-Phospho-D-glyceroyl phosphate + NADH + H+ (R01061, EC 1.2.1.12). Catalysed by glyceraldehyde 3-phosphate dehydrogenase (phosphorylating): gap (BruAb1_1713).
- D-Glyceraldehyde 3-phosphate + D-Fructose 6-phosphate <=> D-Erythrose 4-phosphate + D-Xylulose 5-phosphate. D-Fructose 6-phosphate + D-Glyceraldehyde 3-phosphate <=> D-Erythrose 4-phosphate + D-Xylulose 5-phosphate (R01067, EC 2.2.1.1). Catalysed by transketolase: tkt (BruAb1_1712).
- D-Glyceraldehyde 3-phosphate + Sedoheptulose 7-phosphate <=> D-Xylulose 5-phosphate + D-Ribose 5-phosphate. Sedoheptulose 7-phosphate + D-Glyceraldehyde 3-phosphate <=> D-Ribose 5-phosphate + D-Xylulose 5-phosphate (R01641, EC 2.2.1.1). Catalysed by transketolase: tkt.
- D-Ribose 5-phosphate <=> 5-Phospho-alpha-D-ribose 1-diphosphate. ATP + D-Ribose 5-phosphate <=> AMP + 5-Phospho-alpha-D-ribose 1-diphosphate (R01049, EC 2.7.6.1). Catalysed by ribose-phosphate pyrophosphokinase: prsA (BruAb1_1522).
- D-Ribose 5-phosphate <=> D-Ribulose 5-phosphate (R01056, EC 5.3.1.6). Catalysed by ribose 5-phosphate isomerase A: rpiA (BruAb1_1015).
- D-Glyceraldehyde 3-phosphate + Sedoheptulose 7-phosphate <=> D-Erythrose 4-phosphate + D-Fructose 6-phosphate. Sedoheptulose 7-phosphate + D-Glyceraldehyde 3-phosphate <=> D-Erythrose 4-phosphate + D-Fructose 6-phosphate (R08575, EC 2.2.1.2). Catalysed by transaldolase: BruAb1_1785.
- D-Fructose 6-phosphate <=> D-Fructose 1,6-bisphosphate. D-Fructose 1,6-bisphosphate + H2O <=> D-Fructose 6-phosphate + Orthophosphate (R00762, EC 3.1.3.11). Catalysed by fructose-1,6-bisphosphatase I: fbp (BruAb2_0360); fructose-1,6-bisphosphatase II / sedoheptulose-1,7-bisphosphatase: glpX (BruAb1_1274).
- 2-Oxoadipate <=> Glutaryl-CoA. 2-Oxoadipate + CoA + NAD+ <=> Glutaryl-CoA + CO2 + NADH + H+ (R01933, EC 1.2.1.-). Catalysed by dihydrolipoyl dehydrogenase: lpdA-1, lpdA-2, lpdA-3; 2-oxoglutarate dehydrogenase E2 component (dihydrolipoamide succinyltransferase): sucB.
- Glutaryl-CoA <=> Crotonoyl-CoA. Glutaryl-CoA + Electron-transferring flavoprotein <=> Crotonoyl-CoA + Reduced electron-transferring flavoprotein + CO2 (R02488, EC 1.3.8.6). Catalysed by glutaryl-CoA dehydrogenase: BruAb1_1091.
- Indole <=> L-Tryptophan. L-Serine + Indole <=> L-Tryptophan + H2O (R00674, EC 4.2.1.20). Catalysed by tryptophan synthase alpha chain: trpA; tryptophan synthase beta chain: trpB.
- L-Arginine <=> Urea + L-Ornithine. L-Arginine + H2O <=> L-Ornithine + Urea (R00551, EC 3.5.3.1). Catalysed by arginase: rocF (BruAb2_0333).
- Agmatine <=> Putrescine. Agmatine + H2O <=> Putrescine + Urea (R01157, EC 3.5.3.11). Catalysed by agmatinase: BruAb1_0803, BruAb1_1933.
- Propanoyl-CoA <=> (S)-Methylmalonyl-CoA. ATP + Propanoyl-CoA + HCO3- <=> ADP + Orthophosphate + (S)-Methylmalonyl-CoA (R01859, EC 6.4.1.3). Catalysed by propionyl-CoA carboxylase alpha subunit: pccA (BruAb1_1194); propionyl-CoA carboxylase beta subunit: BruAb1_1193.
- Prephenate <=> 3-(4-Hydroxyphenyl)pyruvate. Prephenate + NAD+ <=> 3-(4-Hydroxyphenyl)pyruvate + CO2 + NADH + H+ (R01728, EC 1.3.1.12). Catalysed by cyclohexadieny/prephenate dehydrogenase: tyrC.
- Isocitrate <=> Oxalosuccinate. Isocitrate + NADP+ <=> Oxalosuccinate + NADPH + H+ (R01899, EC 1.1.1.42). Catalysed by isocitrate dehydrogenase: BruAb1_1204.
- Oxalosuccinate <=> 2-Oxoglutarate. Oxalosuccinate <=> 2-Oxoglutarate + CO2 (R00268, EC 1.1.1.42). Catalysed by isocitrate dehydrogenase: BruAb1_1204.
- (S)-Malate <=> Fumarate. (S)-Malate <=> Fumarate + H2O (R01082, EC 4.2.1.2). Catalysed by fumarate hydratase, class I: fumB (BruAb1_0967); fumarate hydratase, class II: fumC (BruAb2_0187).
- D-Glucose 1-phosphate <=> alpha-D-Glucose 6-phosphate (R00959, EC 5.4.2.2). Catalysed by phosphoglucomutase: pgm (BruAb1_0058).
- alpha-D-Glucose 6-phosphate <=> beta-D-Glucose 6-phosphate (R02739, EC 5.3.1.9). Catalysed by glucose-6-phosphate isomerase: pgi (BruAb1_0311).
- beta-D-Glucose 6-phosphate <=> D-Glucono-1,5-lactone 6-phosphate. beta-D-Glucose 6-phosphate + NADP+ <=> D-Glucono-1,5-lactone 6-phosphate + NADPH + H+ (R02736, EC 1.1.1.363, 1.1.1.49). Catalysed by glucose-6-phosphate 1-dehydrogenase: zwf (BruAb2_0454).
- D-Glucono-1,5-lactone 6-phosphate <=> 6-Phospho-D-gluconate. D-Glucono-1,5-lactone 6-phosphate + H2O <=> 6-Phospho-D-gluconate (R02035, EC 3.1.1.31). Catalysed by 6-phosphogluconolactonase: BruAb2_0453.
- 6-Phospho-D-gluconate <=> D-Ribulose 5-phosphate. 6-Phospho-D-gluconate + NADP+ <=> D-Ribulose 5-phosphate + CO2 + NADPH + H+ (R01528, EC 1.1.1.44). Catalysed by 6-phosphogluconate dehydrogenase: gnd (BruAb2_0109).
- 6-Phospho-D-gluconate <=> D-Ribulose 5-phosphate. 6-Phospho-D-gluconate + NAD+ <=> D-Ribulose 5-phosphate + CO2 + NADH + H+ (R10221, EC 1.1.1.343). Catalysed by 6-phosphogluconate dehydrogenase: gnd.
- beta-D-Glucose 6-phosphate <=> D-Glucono-1,5-lactone 6-phosphate. beta-D-Glucose 6-phosphate + NAD+ <=> D-Glucono-1,5-lactone 6-phosphate + NADH + H+ (R10907, EC 1.1.1.363). Catalysed by glucose-6-phosphate 1-dehydrogenase: zwf.
- alpha-D-Glucose 6-phosphate <=> beta-D-Fructose 6-phosphate (R02740, EC 5.3.1.9). Catalysed by glucose-6-phosphate isomerase: pgi.
- alpha-D-Glucose 6-phosphate <=> D-Fructose 6-phosphate (R13199, EC 5.3.1.9). Catalysed by glucose-6-phosphate isomerase: pgi.
- D-Glucose 1-phosphate <=> D-Glucose 6-phosphate (R08639, EC 5.4.2.2). Catalysed by phosphoglucomutase: pgm.
- D-Glucose 6-phosphate <=> D-Glucose. ATP + D-Glucose <=> ADP + D-Glucose 6-phosphate (R00299, EC 2.7.1.2). Catalysed by glucokinase: glk (BruAb2_0989).
- D-Glucose 6-phosphate <=> D-Fructose 6-phosphate (R00771, EC 5.3.1.9). Catalysed by glucose-6-phosphate isomerase: pgi.
- 1D-myo-Inositol 3-phosphate <=> myo-Inositol. 1D-myo-Inositol 3-phosphate + H2O <=> myo-Inositol + Orthophosphate (R01187, EC 3.1.3.25). Catalysed by myo-inositol-1(or 4)-monophosphatase: BruAb1_1696, BruAb2_0208, BruAb2_0513.
- myo-Inositol <=> 2,4,6/3,5-Pentahydroxycyclohexanone. myo-Inositol + NAD+ <=> 2,4,6/3,5-Pentahydroxycyclohexanone + NADH + H+ (R01183, EC 1.1.1.18). Catalysed by myo-inositol 2-dehydrogenase / D-chiro-inositol 1-dehydrogenase: idhA (BruAb2_0519).
- L-Homoserine <=> O-Succinyl-L-homoserine. Succinyl-CoA + L-Homoserine <=> CoA + O-Succinyl-L-homoserine (R01777, EC 2.3.1.46). Catalysed by homoserine O-succinyltransferase/O-acetyltransferase: metA (BruAb2_0737).
- Succinate <=> Succinyl-CoA. ATP + Succinate + CoA <=> ADP + Orthophosphate + Succinyl-CoA (R00405, EC 6.2.1.5). Catalysed by succinyl-CoA synthetase alpha subunit: sucD (BruAb1_1901); succinyl-CoA synthetase beta subunit: sucC (BruAb1_1902).
- Succinate <=> Fumarate. Quinone + Succinate <=> Hydroquinone + Fumarate (R02164, EC 1.3.5.1). Catalysed by succinate dehydrogenase flavoprotein subunit: sdhA (BruAb1_1878); succinate dehydrogenase iron-sulfur subunit: sdhB (BruAb1_1877); succinate dehydrogenase cytochrome b subunit: sdhC (BruAb1_1880); succinate dehydrogenase membrane anchor subunit: BruAb1_1879.
- Succinate <=> Succinyl-CoA. Succinyl-CoA + Acetate <=> Acetyl-CoA + Succinate (R10343, EC 2.8.3.18). Catalysed by succinyl-CoA:acetate CoA-transferase: BruAb1_1062.
- L-Threonine <=> Glycine. L-Threonine <=> Glycine + Acetaldehyde (R00751, EC 4.1.2.48). Catalysed by threonine aldolase: BruAb2_0052.
- L-Threonine <=> 2-Oxobutanoate. L-Threonine <=> 2-Oxobutanoate + Ammonia (R00996, EC 4.3.1.19). Catalysed by threonine dehydratase: BruAb1_1056.
- Penicillin <=> 6-Aminopenicillanate. Penicillin + H2O <=> Carboxylate + 6-Aminopenicillanate (R02170, EC 3.5.1.11). Catalysed by penicillin G amidase: BruAb2_1029.
- Fe-coproporphyrin III <=> Coproporphyrin III. Fe-coproporphyrin III + 2 H+ <=> Coproporphyrin III + Fe2+ (R11329, EC 4.99.1.9). Catalysed by protoporphyrin/coproporphyrin ferrochelatase: hemH.
- Aminofructose 6-phosphate <=> Iminoerythrose 4-phosphate. Aminofructose 6-phosphate + D-Ribose 5-phosphate <=> Iminoerythrose 4-phosphate + Sedoheptulose 7-phosphate (R06590, EC 2.2.1.1). Catalysed by transketolase: tkt.
- AMP <=> ADP. ATP + AMP <=> 2 ADP (R00127, EC 2.7.4.3). Catalysed by adenylate kinase: BruAb1_0741, adk (BruAb1_1217).
- IMP <=> 1-(5'-Phosphoribosyl)-5-formamido-4-imidazolecarboxamide. IMP + H2O <=> 1-(5'-Phosphoribosyl)-5-formamido-4-imidazolecarboxamide (R01127, EC 3.5.4.10). Catalysed by phosphoribosylaminoimidazolecarboxamide formyltransferase / IMP cyclohydrolase: purH (BruAb1_1796).
- IMP <=> Xanthosine 5'-phosphate. IMP + NAD+ + H2O <=> Xanthosine 5'-phosphate + NADH + H+ (R01130, EC 1.1.1.205). Catalysed by IMP dehydrogenase: guaB (BruAb2_0830).
- Xanthosine 5'-phosphate <=> Xanthine. Xanthosine 5'-phosphate + Diphosphate <=> Xanthine + 5-Phospho-alpha-D-ribose 1-diphosphate (R02142, EC 2.4.2.8). Catalysed by hypoxanthine phosphoribosyltransferase: hpt (BruAb1_1961).
- Xanthosine 5'-phosphate <=> Xanthosine. Xanthosine 5'-phosphate + H2O <=> Xanthosine + Orthophosphate (R02719, EC 3.1.3.5). Catalysed by 5'/3'-nucleotidase: surE (BruAb1_0898).
- L-Asparagine <=> L-Aspartate. L-Asparagine + H2O <=> L-Aspartate + Ammonia (R00485, EC 3.5.1.1). Catalysed by L-asparaginase: BruAb1_1936.
- Sulfate <=> Adenylyl sulfate. ATP + Sulfate <=> Diphosphate + Adenylyl sulfate (R00529, EC 2.7.7.4). Catalysed by bifunctional enzyme CysN/CysC: cysNC (BruAb1_0189); sulfate adenylyltransferase subunit 2: cysD (BruAb1_0188).
- Ethanol <=> Acetaldehyde. Ethanol + NAD+ <=> Acetaldehyde + NADH + H+ (R00754, EC 1.1.1.1). Catalysed by alcohol dehydrogenase: BruAb1_0864, BruAb2_0498; S-(hydroxymethyl)glutathione dehydrogenase / alcohol dehydrogenase: BruAb1_0127; alcohol dehydrogenase, propanol-preferring: BruAb1_0198.
- 5-Phosphoribosylamine <=> 5-Phospho-alpha-D-ribose 1-diphosphate. 5-Phosphoribosylamine + Diphosphate + L-Glutamate <=> L-Glutamine + 5-Phospho-alpha-D-ribose 1-diphosphate + H2O (R01072, EC 2.4.2.14). Catalysed by amidophosphoribosyltransferase: purF (BruAb1_0468).
- L-Leucine <=> 4-Methyl-2-oxopentanoate. L-Leucine + 2-Oxoglutarate <=> 4-Methyl-2-oxopentanoate + L-Glutamate (R01090, EC 2.6.1.42). Catalysed by branched-chain amino acid aminotransferase: BruAb2_0559.
- Butanoyl-CoA <=> Crotonoyl-CoA. Butanoyl-CoA + FAD <=> FADH2 + Crotonoyl-CoA (R01175, EC 1.3.8.1, 1.3.8.7). Catalysed by butyryl-CoA dehydrogenase: BruAb2_0775; acyl-CoA dehydrogenase: BruAb2_0433.
- alpha-D-Glucose <=> beta-D-Glucose (R01602, EC 5.1.3.3). Catalysed by aldose 1-epimerase: galM (BruAb1_0869).
- beta-D-Glucose <=> beta-D-Glucose 6-phosphate. ATP + beta-D-Glucose <=> ADP + beta-D-Glucose 6-phosphate (R01600, EC 2.7.1.2). Catalysed by glucokinase: glk.
- Apo-[acyl-carrier protein] <=> Acyl-carrier protein. CoA + Apo-[acyl-carrier protein] <=> Adenosine 3',5'-bisphosphate + Acyl-carrier protein (R01625, EC 2.7.8.7). Catalysed by holo-[acyl-carrier protein] synthase: acpS (BruAb1_0676).
- alpha-D-Glucose <=> alpha-D-Glucose 6-phosphate. ATP + alpha-D-Glucose <=> ADP + alpha-D-Glucose 6-phosphate (R01786, EC 2.7.1.2). Catalysed by glucokinase: glk.
- (S)-3-Hydroxybutanoyl-CoA <=> Acetoacetyl-CoA. (S)-3-Hydroxybutanoyl-CoA + NAD+ <=> Acetoacetyl-CoA + NADH + H+ (R01975, EC 1.1.1.35). Catalysed by 3-hydroxyacyl-CoA dehydrogenase / enoyl-CoA hydratase / 3-hydroxybutyryl-CoA epimerase: fadB (BruAb2_0439).
- N-Acetylornithine <=> N-Acetyl-L-glutamate 5-semialdehyde. N-Acetylornithine + 2-Oxoglutarate <=> N-Acetyl-L-glutamate 5-semialdehyde + L-Glutamate (R02283, EC 2.6.1.11). Catalysed by acetylornithine/N-succinyldiaminopimelate aminotransferase: BruAb1_0327.
- (S)-3-Hydroxybutanoyl-CoA <=> Crotonoyl-CoA. (S)-3-Hydroxybutanoyl-CoA <=> Crotonoyl-CoA + H2O (R03026, EC 4.2.1.150, 4.2.1.17). Catalysed by enoyl-CoA hydratase: BruAb1_2157, BruAb2_1027; short-chain-enoyl-CoA hydratase: BruAb1_2021; 3-hydroxyacyl-CoA dehydrogenase / enoyl-CoA hydratase / 3-hydroxybutyryl-CoA epimerase: fadB.
- (S)-2-Methylbutanoyl-CoA <=> 2-Methylbut-2-enoyl-CoA. (S)-2-Methylbutanoyl-CoA + Acceptor <=> 2-Methylbut-2-enoyl-CoA + Reduced acceptor (R03172, EC 1.3.8.1, 1.3.8.7). Catalysed by butyryl-CoA dehydrogenase: BruAb2_0775; acyl-CoA dehydrogenase: BruAb2_0433.
- Links (S)-2-Methylbutanoyl-CoA and CoA. (S)-2-Methylbutanoyl-CoA + Enzyme N6-(dihydrolipoyl)lysine <=> CoA + [Dihydrolipoyllysine-residue (2-methylpropanoyl)transferase] S-(2-methylbutanoyl)dihydrolipoyllysine (R03174, EC 2.3.1.168). Catalysed by 2-oxoisovalerate dehydrogenase E2 component (dihydrolipoyl transacylase): BruAb2_0698.
- 5-Phosphoribosylamine <=> 5'-Phosphoribosylglycinamide. ATP + 5-Phosphoribosylamine + Glycine <=> ADP + Orthophosphate + 5'-Phosphoribosylglycinamide (R04144, EC 6.3.4.13). Catalysed by phosphoribosylamine---glycine ligase: purD (BruAb1_0437).
- 5'-Phosphoribosylglycinamide <=> 5'-Phosphoribosyl-N-formylglycinamide. 10-Formyltetrahydrofolate + 5'-Phosphoribosylglycinamide <=> Tetrahydrofolate + 5'-Phosphoribosyl-N-formylglycinamide (R04325, EC 2.1.2.2). Catalysed by phosphoribosylglycinamide formyltransferase 1: purN (BruAb1_0728).
- 5'-Phosphoribosyl-N-formylglycinamide <=> 2-(Formamido)-N1-(5'-phosphoribosyl)acetamidine. ATP + 5'-Phosphoribosyl-N-formylglycinamide + L-Glutamine + H2O <=> ADP + Orthophosphate + 2-(Formamido)-N1-(5'-phosphoribosyl)acetamidine + L-Glutamate (R04463, EC 6.3.5.3). Catalysed by phosphoribosylformylglycinamidine synthase subunit PurS: BruAb1_0854; phosphoribosylformylglycinamidine synthase subunit PurQ / glutaminase: purQ; phosphoribosylformylglycinamidine synthase subunit PurL: purL (BruAb1_0850).
- 2-(Formamido)-N1-(5'-phosphoribosyl)acetamidine <=> Aminoimidazole ribotide. ATP + 2-(Formamido)-N1-(5'-phosphoribosyl)acetamidine <=> ADP + Orthophosphate + Aminoimidazole ribotide (R04208, EC 6.3.3.1). Catalysed by phosphoribosylformylglycinamidine cyclo-ligase: purM (BruAb1_0729).
- Aminoimidazole ribotide <=> 5-Carboxyamino-1-(5-phospho-D-ribosyl)imidazole. ATP + Aminoimidazole ribotide + HCO3- <=> ADP + Orthophosphate + 5-Carboxyamino-1-(5-phospho-D-ribosyl)imidazole (R07404, EC 6.3.4.18). Catalysed by 5-(carboxyamino)imidazole ribonucleotide synthase: purK (BruAb1_1730).
- 5-Carboxyamino-1-(5-phospho-D-ribosyl)imidazole <=> 1-(5-Phospho-D-ribosyl)-5-amino-4-imidazolecarboxylate (R07405, EC 5.4.99.18). Catalysed by 5-(carboxyamino)imidazole ribonucleotide mutase: purE (BruAb1_1729).
- 1-(5-Phospho-D-ribosyl)-5-amino-4-imidazolecarboxylate <=> 1-(5'-Phosphoribosyl)-5-amino-4-(N-succinocarboxamide)-imidazole. ATP + 1-(5-Phospho-D-ribosyl)-5-amino-4-imidazolecarboxylate + L-Aspartate <=> ADP + Orthophosphate + 1-(5'-Phosphoribosyl)-5-amino-4-(N-succinocarboxamide)-imidazole (R04591, EC 6.3.2.6). Catalysed by phosphoribosylaminoimidazole-succinocarboxamide synthase: purC (BruAb1_0855).
- 1-(5'-Phosphoribosyl)-5-amino-4-(N-succinocarboxamide)-imidazole <=> 1-(5'-Phosphoribosyl)-5-amino-4-imidazolecarboxamide. 1-(5'-Phosphoribosyl)-5-amino-4-(N-succinocarboxamide)-imidazole <=> Fumarate + 1-(5'-Phosphoribosyl)-5-amino-4-imidazolecarboxamide (R04559, EC 4.3.2.2). Catalysed by adenylosuccinate lyase: purB (BruAb1_0861).
- 1-(5'-Phosphoribosyl)-5-amino-4-imidazolecarboxamide <=> 1-(5'-Phosphoribosyl)-5-formamido-4-imidazolecarboxamide. 10-Formyltetrahydrofolate + 1-(5'-Phosphoribosyl)-5-amino-4-imidazolecarboxamide <=> Tetrahydrofolate + 1-(5'-Phosphoribosyl)-5-formamido-4-imidazolecarboxamide (R04560, EC 2.1.2.3). Catalysed by phosphoribosylaminoimidazolecarboxamide formyltransferase / IMP cyclohydrolase: purH.
- (2S,3S)-3-Hydroxy-2-methylbutanoyl-CoA <=> 2-Methylacetoacetyl-CoA. (2S,3S)-3-Hydroxy-2-methylbutanoyl-CoA + NAD+ <=> 2-Methylacetoacetyl-CoA + NADH + H+ (R04203, EC 1.1.1.35). Catalysed by 3-hydroxyacyl-CoA dehydrogenase / enoyl-CoA hydratase / 3-hydroxybutyryl-CoA epimerase: fadB.
- (2S,3S)-3-Hydroxy-2-methylbutanoyl-CoA <=> 2-Methylbut-2-enoyl-CoA. (2S,3S)-3-Hydroxy-2-methylbutanoyl-CoA <=> 2-Methylbut-2-enoyl-CoA + H2O (R04204, EC 4.2.1.17). Catalysed by enoyl-CoA hydratase: BruAb1_2157, BruAb2_1027; 3-hydroxyacyl-CoA dehydrogenase / enoyl-CoA hydratase / 3-hydroxybutyryl-CoA epimerase: fadB.
- 2-Octaprenyl-6-methoxy-1,4-benzoquinone <=> 2-Octaprenyl-3-methyl-6-methoxy-1,4-benzoquinone. 2-Octaprenyl-6-methoxy-1,4-benzoquinone + S-Adenosyl-L-methionine <=> 2-Octaprenyl-3-methyl-6-methoxy-1,4-benzoquinone + S-Adenosyl-L-homocysteine (R04990). Catalysed by demethylmenaquinone methyltransferase / 2-methoxy-6-polyprenyl-1,4-benzoquinol methylase: ubiE.
- UDP-glucose <=> D-Glucose 1-phosphate. UTP + D-Glucose 1-phosphate <=> Diphosphate + UDP-glucose (R00289, EC 2.7.7.9). Catalysed by UTP--glucose-1-phosphate uridylyltransferase: galU (BruAb2_0071).
- D-Fructose <=> D-Fructose 6-phosphate. ATP + D-Fructose <=> ADP + D-Fructose 6-phosphate (R00760, EC 2.7.1.4). Catalysed by fructokinase: cscK (BruAb1_0112).
- (S)-3-Methyl-2-oxopentanoic acid + Enzyme N6-(lipoyl)lysine <=> [Dihydrolipoyllysine-residue (2-methylpropanoyl)transferase] S-(2-methylbutanoyl)dihydrolipoyllysine + CO2 (R04225, EC 1.2.4.4). Catalysed by 2-oxoisovalerate dehydrogenase E1 component subunit alpha: BruAb2_0700; 2-oxoisovalerate dehydrogenase E1 component subunit beta: BruAb2_0699; 2-oxoisovalerate dehydrogenase E1 component: BruAb2_0032, BruAb2_1025.
- Prephytoene diphosphate <=> all-trans-Phytoene + Diphosphate (R07270, EC 2.5.1.32). Catalysed by 15-cis-phytoene synthase: BruAb1_0905.
- Enzyme N6-(dihydrolipoyl)lysine + NAD+ <=> Enzyme N6-(lipoyl)lysine + NADH + H+ (R07618, EC 1.8.1.4). Catalysed by dihydrolipoyl dehydrogenase: lpdA-1, lpdA-2, lpdA-3.

[Other genes on the map]
- ppdK (BruAb1_0522): PpdK, pyruvate,phosphate dikinase [K01006; EC 2.7.9.1]
- plsX (BruAb1_0791): PlsX, fatty acid/phospholipid synthesis protein PlsX [K03621; EC 2.3.1.274]
- BruAb2_0890: conserved hypothetical protein, hypothetical peptidase [K24843]

The pathway described above: Biosynthesis of secondary metabolites - Brucella abortus bv. 1 9-941
KEGG pathway bmb01110

[Modules complete in this genome]
- Valine/isoleucine biosynthesis, pyruvate => valine / 2-oxobutanoate => isoleucine (M00019)
- Cysteine biosynthesis, serine => cysteine (M00021)
- Shikimate pathway, phosphoenolpyruvate + erythrose-4P => chorismate (M00022)
- Tryptophan biosynthesis, chorismate => tryptophan (M00023)
- Histidine biosynthesis, PRPP => histidine (M00026)
- Glyoxylate cycle (M00012)
- Threonine biosynthesis, aspartate => homoserine => threonine (M00018)
- Leucine biosynthesis, 2-oxoisovalerate => 2-oxoisocaproate (M00432)

[Related pathways]
- Glycolysis / Gluconeogenesis; Citrate cycle (TCA cycle); Pentose phosphate pathway; Ascorbate and aldarate metabolism; Ubiquinone and other terpenoid-quinone biosynthesis; Arginine biosynthesis; Purine metabolism; Alanine, aspartate and glutamate metabolism; Glycine, serine and threonine metabolism; Monobactam biosynthesis; Cysteine and methionine metabolism; Valine, leucine and isoleucine degradation; Valine, leucine and isoleucine biosynthesis; Lysine biosynthesis; Carbapenem biosynthesis; Histidine metabolism; Tryptophan metabolism; Phenylalanine, tyrosine and tryptophan biosynthesis; Novobiocin biosynthesis; Phosphonate and phosphinate metabolism; Cyanoamino acid metabolism; Starch and sucrose metabolism; Streptomycin biosynthesis; Glycerophospholipid metabolism; Glyoxylate and dicarboxylate metabolism; Butanoate metabolism; Riboflavin metabolism; Pantothenate and CoA biosynthesis; Porphyrin metabolism; Terpenoid backbone biosynthesis; Carotenoid biosynthesis; Biosynthesis of various plant secondary metabolites; Biosynthesis of siderophore group nonribosomal peptides
